Lactobacillus paracasei subsp. paracasei Lpp49 (Tjmoutinho/Lactobacillus): Transport
Organism: Lacticaseibacillus paracasei subsp. paracasei Lpp49
111 reactions and 121 genes.
The model file names no subsystems; reactions are grouped by the subsystem or pathway that their identifiers have in BiGG, VMH, KEGG or MetaCyc, so a group may be only a fragment of its pathway.

reaction | equation | compartment | EC | gene rule | PMID
hydrogenase (ubiquinone-8: 2 protons) | 2 H+ [cytosol] + H2 [cytosol] + Ubiquinone-8 [cytosol] -> 2 H+ [extracellular] + Ubiquinol-8 [cytosol] | several | 1.18.99.1 | 1256213_._3_._peg_._156 or 1256213_._3_._peg_._157 or 1256213_._3_._peg_._430 | -
L-methionine R-oxide transport via ABC system | H2O [cytosol] + ATP [cytosol] + L-methionine R-oxide [extracellular] -> ADP [cytosol] + Phosphate [cytosol] + H+ [cytosol] + L-methionine R-oxide [cytosol] | several | - | (1256213_._3_._peg_._2403 or 1256213_._3_._peg_._2404 or 1256213_._3_._peg_._701) and 1256213_._3_._peg_._2401 | -
Lead (Pb+2) ABC transporter | H2O [cytosol] + ATP [cytosol] + Pb [cytosol] -> ADP [cytosol] + Phosphate [cytosol] + H+ [cytosol] + Pb [extracellular] | several | - | 1256213_._3_._peg_._103 or 1256213_._3_._peg_._2881 or 1256213_._3_._peg_._557 or 1256213_._3_._peg_._58 | -
glycine transport in/out via proton symport | Glycine [extracellular] + H+ [extracellular] <-> Glycine [cytosol] + H+ [cytosol] | several | 2.A.3.1.- | 1256213_._3_._peg_._2425 | -
oligopeptide-transporting ATPase | H2O [cytosol] + ATP [cytosol] + L-alanylglycine [extracellular] -> ADP [cytosol] + Phosphate [cytosol] + H+ [cytosol] + L-alanylglycine [cytosol] | several | 3.6.3.23, 3.A.1.5.- | (1256213_._3_._peg_._2384 or 1256213_._3_._peg_._2460 or 1256213_._3_._peg_._993) or (1256213_._3_._peg_._2387 or 1256213_._3_._peg_._2458 or 1256213_._3_._peg_._991) or (1256213_._3_._peg_._2385 or 1256213_._3_._peg_._2459 or 1256213_._3_._peg_._994) or (1256213_._3_._peg_._1148 or 1256213_._3_._peg_._1467 or 1256213_._3_._peg_._2456 or 1256213_._3_._peg_._4 or 1256213_._3_._peg_._990) | -
Dipeptide transport via ABC system (ala-thr) | H2O [cytosol] + ATP [cytosol] + ala-L-Thr-L [extracellular] -> ADP [cytosol] + Phosphate [cytosol] + H+ [cytosol] + ala-L-Thr-L [cytosol] | several | 3.A.1.5.- | (1256213_._3_._peg_._2384 or 1256213_._3_._peg_._2460 or 1256213_._3_._peg_._993) or (1256213_._3_._peg_._2387 or 1256213_._3_._peg_._2458 or 1256213_._3_._peg_._991) or (1256213_._3_._peg_._2385 or 1256213_._3_._peg_._2459 or 1256213_._3_._peg_._994) or (1256213_._3_._peg_._1148 or 1256213_._3_._peg_._1467 or 1256213_._3_._peg_._2456 or 1256213_._3_._peg_._4 or 1256213_._3_._peg_._990) | -
Dipeptide transport via ABC system (ala-glu) | H2O [cytosol] + ATP [cytosol] + ala-L-glu-L [extracellular] -> ADP [cytosol] + Phosphate [cytosol] + H+ [cytosol] + ala-L-glu-L [cytosol] | several | 3.A.1.5.- | (1256213_._3_._peg_._2384 or 1256213_._3_._peg_._2460 or 1256213_._3_._peg_._993) or (1256213_._3_._peg_._2387 or 1256213_._3_._peg_._2458 or 1256213_._3_._peg_._991) or (1256213_._3_._peg_._2385 or 1256213_._3_._peg_._2459 or 1256213_._3_._peg_._994) or (1256213_._3_._peg_._1148 or 1256213_._3_._peg_._1467 or 1256213_._3_._peg_._2456 or 1256213_._3_._peg_._4 or 1256213_._3_._peg_._990) | -
salicin transport via PEP:Pyr PTS | Phosphoenolpyruvate [cytosol] + Salicin [extracellular] <-> Pyruvate [cytosol] + Salicin-6P [cytosol] | several | - | (1256213_._3_._peg_._1882 or 1256213_._3_._peg_._416) and (1256213_._3_._peg_._1882 or 1256213_._3_._peg_._416) and (1256213_._3_._peg_._1882 or 1256213_._3_._peg_._416) and 1256213_._3_._peg_._572 | -
D-glucosamine transport via PEP:Pyr PTS | Phosphoenolpyruvate [cytosol] + GLUM [extracellular] <-> Pyruvate [cytosol] + D-Glucosamine phosphate [cytosol] | several | - | 1256213_._3_._peg_._572 | -
D-fructose transport via PEP:Pyr PTS | Phosphoenolpyruvate [cytosol] + D-Fructose [extracellular] <-> Pyruvate [cytosol] + D-fructose-1-phosphate [cytosol] | several | - | (1256213_._3_._peg_._1086 or 1256213_._3_._peg_._1720) and (1256213_._3_._peg_._1086 or 1256213_._3_._peg_._1720) and 1256213_._3_._peg_._1720 and 1256213_._3_._peg_._572 | -
mannitol transport via PEP:Pyr PTS | Phosphoenolpyruvate [cytosol] + D-Mannitol [extracellular] <-> Pyruvate [cytosol] + D-mannitol-1-phosphate [cytosol] | several | - | (1256213_._3_._peg_._1134 or 1256213_._3_._peg_._2239) and (1256213_._3_._peg_._1134 or 1256213_._3_._peg_._2239) and 1256213_._3_._peg_._2241 and 1256213_._3_._peg_._572 | -
maltose transport via PEP:Pyr PTS | Phosphoenolpyruvate [cytosol] + Maltose [extracellular] <-> Pyruvate [cytosol] + maltose-6-phosphate [cytosol] | several | - | 1256213_._3_._peg_._2151 and 1256213_._3_._peg_._2151 and 1256213_._3_._peg_._572 | -
sucrose transport via PEP:Pyr PTS | Phosphoenolpyruvate [cytosol] + Sucrose [extracellular] <-> Pyruvate [cytosol] + 6-Phosphosucrose [cytosol] | several | - | 1256213_._3_._peg_._2564 and 1256213_._3_._peg_._2564 and 1256213_._3_._peg_._572 | -
Galactitol transport via PEP:Pyr PTS | Phosphoenolpyruvate [cytosol] + Dulcose [extracellular] <-> Pyruvate [cytosol] + Galactitol 1-phosphate [cytosol] | several | - | 1256213_._3_._peg_._1345 and 1256213_._3_._peg_._1682 and 1256213_._3_._peg_._572 | -
N-Acetyl-D-glucosamine transport via PEP:Pyr PTS | Phosphoenolpyruvate [cytosol] + N-Acetyl-D-glucosamine [extracellular] <-> Pyruvate [cytosol] + N-Acetyl-D-glucosamine 6-phosphate [cytosol] | several | - | 1256213_._3_._peg_._572 | -
arbutin transport via PEP:Pyr PTS | Phosphoenolpyruvate [cytosol] + Ursin [extracellular] <-> Pyruvate [cytosol] + Arbutin-6P [cytosol] | several | - | (1256213_._3_._peg_._1882 or 1256213_._3_._peg_._416) and (1256213_._3_._peg_._1882 or 1256213_._3_._peg_._416) and (1256213_._3_._peg_._1882 or 1256213_._3_._peg_._416) and 1256213_._3_._peg_._572 | -
Lactose transport via PEP:Pyr PTS | Phosphoenolpyruvate [cytosol] + LACT [extracellular] <-> Pyruvate [cytosol] + Lactose-6-phosphate [cytosol] | several | - | 1256213_._3_._peg_._2833 or 1256213_._3_._peg_._2835 or 1256213_._3_._peg_._2833 | -
D-sorbitol transport via PEP:Pyr PTS | Phosphoenolpyruvate [cytosol] + Sorbitol [extracellular] <-> Pyruvate [cytosol] + Sorbitol 6-phosphate [cytosol] | several | - | 1256213_._3_._peg_._2669 and 1256213_._3_._peg_._2671 and 1256213_._3_._peg_._572 | -
D-mannose transport via PEP:Pyr PTS | Phosphoenolpyruvate [cytosol] + D-Mannose [extracellular] <-> Pyruvate [cytosol] + D-mannose-6-phosphate [cytosol] | several | - | (1256213_._3_._peg_._1060 or 1256213_._3_._peg_._1096 or 1256213_._3_._peg_._1110 or 1256213_._3_._peg_._1178 or 1256213_._3_._peg_._1318) or ((1256213_._3_._peg_._1059 or 1256213_._3_._peg_._1179 or 1256213_._3_._peg_._1180 or 1256213_._3_._peg_._1319) and (1256213_._3_._peg_._1181 or 1256213_._3_._peg_._707) and 1256213_._3_._peg_._1181 and 1256213_._3_._peg_._572) | -
D-glucose transport via PEP:Pyr PTS | D-Glucose [extracellular] + Phosphoenolpyruvate [cytosol] <-> Pyruvate [cytosol] + D-glucose-6-phosphate [cytosol] | several | - | 1256213_._3_._peg_._572 or (1256213_._3_._peg_._2151 and 1256213_._3_._peg_._2151) | -
trehalose transport via PEP:Pyr PTS | Phosphoenolpyruvate [cytosol] + TRHL [extracellular] <-> Pyruvate [cytosol] + Trehalose 6-phosphate [cytosol] | several | - | 1256213_._3_._peg_._1744 and 1256213_._3_._peg_._1744 and 1256213_._3_._peg_._572 | -
cellobiose transport via PEP:Pyr PTS | Phosphoenolpyruvate [cytosol] + CELB [extracellular] <-> Pyruvate [cytosol] + cellobiose 6-phoshate [cytosol] | several | - | ((1256213_._3_._peg_._1165 or 1256213_._3_._peg_._1678 or 1256213_._3_._peg_._2606 or 1256213_._3_._peg_._2607 or 1256213_._3_._peg_._591 or 1256213_._3_._peg_._670) and (1256213_._3_._peg_._1168 or 1256213_._3_._peg_._1672 or 1256213_._3_._peg_._2602 or 1256213_._3_._peg_._593 or 1256213_._3_._peg_._671)) or (1256213_._3_._peg_._1167 or 1256213_._3_._peg_._1673 or 1256213_._3_._peg_._473 or 1256213_._3_._peg_._594 or 1256213_._3_._peg_._669) | -
Cadmium-translocating P-type ATPase | H2O [cytosol] + ATP [cytosol] + Cd2+ [cytosol] -> ADP [cytosol] + Phosphate [cytosol] + H+ [cytosol] + Cd2+ [extracellular] | several | 3.6.3.3, 3.6.3.46, 3.A.3.-.- | 1256213_._3_._peg_._103 or 1256213_._3_._peg_._2881 or 1256213_._3_._peg_._557 or 1256213_._3_._peg_._58 | -
ATP phosphohydrolase (glycerol-3-phosphate-importing) | H2O [cytosol] + ATP [cytosol] + Glycerol-3-phosphate [extracellular] -> ADP [cytosol] + Phosphate [cytosol] + H+ [cytosol] + Glycerol-3-phosphate [cytosol] | several | 3.6.3.20, 7.6.2.j | 1256213_._3_._peg_._1363 or 1256213_._3_._peg_._1361 or 1256213_._3_._peg_._1362 | -
H2Ot5 | H2O [cytosol] -> H2O [extracellular] | several | - | - | -
oligopeptide-transporting ATPase | H2O [cytosol] + ATP [cytosol] + Cys-Gly [extracellular] -> ADP [cytosol] + Phosphate [cytosol] + H+ [cytosol] + Cys-Gly [cytosol] | several | 3.6.3.23, 3.A.1.5.- | (1256213_._3_._peg_._2384 or 1256213_._3_._peg_._2460 or 1256213_._3_._peg_._993) or (1256213_._3_._peg_._2387 or 1256213_._3_._peg_._2458 or 1256213_._3_._peg_._991) or (1256213_._3_._peg_._2385 or 1256213_._3_._peg_._2459 or 1256213_._3_._peg_._994) or (1256213_._3_._peg_._1148 or 1256213_._3_._peg_._1467 or 1256213_._3_._peg_._2456 or 1256213_._3_._peg_._4 or 1256213_._3_._peg_._990) | -
D-gluconate transport via proton symport, reversible | H+ [extracellular] + GLCN [extracellular] <-> H+ [cytosol] + GLCN [cytosol] | several | - | 1256213_._3_._peg_._1251 | -
Ammonia transport via diffusion | NH3 [extracellular] <-> NH3 [cytosol] | several | - | 1256213_._3_._peg_._1769 | -
hexanesulfonate transport via ABC system | H2O [cytosol] + ATP [cytosol] + hexanesulfonate [extracellular] -> ADP [cytosol] + Phosphate [cytosol] + H+ [cytosol] + hexanesulfonate [cytosol] | several | - | 1256213_._3_._peg_._1575 | -
iron (II) transport via ABC system | H2O [cytosol] + ATP [cytosol] + Fe2+ [extracellular] -> ADP [cytosol] + Phosphate [cytosol] + H+ [cytosol] + Fe2+ [cytosol] | several | - | 1256213_._3_._peg_._2567 or 1256213_._3_._peg_._2852 | -
oligopeptide-transporting ATPase | H2O [cytosol] + ATP [cytosol] + Gly-Met [extracellular] -> ADP [cytosol] + Phosphate [cytosol] + H+ [cytosol] + Gly-Met [cytosol] | several | 3.6.3.23, 3.A.1.5.- | (1256213_._3_._peg_._2384 or 1256213_._3_._peg_._2460 or 1256213_._3_._peg_._993) or (1256213_._3_._peg_._2387 or 1256213_._3_._peg_._2458 or 1256213_._3_._peg_._991) or (1256213_._3_._peg_._2385 or 1256213_._3_._peg_._2459 or 1256213_._3_._peg_._994) or (1256213_._3_._peg_._1148 or 1256213_._3_._peg_._1467 or 1256213_._3_._peg_._2456 or 1256213_._3_._peg_._4 or 1256213_._3_._peg_._990) | -
phosphate-transporting ATPase | H2O [cytosol] + ATP [cytosol] + Phosphate [extracellular] <-> ADP [cytosol] + 2 Phosphate [cytosol] + H+ [cytosol] | several | 3.6.3.27, 3.A.1.7.-, 7.3.2.1 | (1256213_._3_._peg_._2071 or 1256213_._3_._peg_._272) and (1256213_._3_._peg_._268 or 1256213_._3_._peg_._269) and 1256213_._3_._peg_._270 and 1256213_._3_._peg_._271 | -
nonpolar-amino-acid-transporting ATPase | H2O [cytosol] + ATP [cytosol] + L-Methionine [extracellular] -> ADP [cytosol] + Phosphate [cytosol] + L-Methionine [cytosol] + H+ [cytosol] | several | 3.6.3.22 | (1256213_._3_._peg_._2403 or 1256213_._3_._peg_._2404 or 1256213_._3_._peg_._701) and 1256213_._3_._peg_._2401 | -
cytochrome oxidase bo3 (ubiquinol-8: 2.5 protons) | 0.5 O2 [cytosol] + 2.5 H+ [cytosol] + Ubiquinol-8 [cytosol] -> H2O [cytosol] + 2.5 H+ [extracellular] + Ubiquinone-8 [cytosol] | several | - | (1256213_._3_._peg_._156 or 1256213_._3_._peg_._157 or 1256213_._3_._peg_._429) and (1256213_._3_._peg_._156 or 1256213_._3_._peg_._157 or 1256213_._3_._peg_._430) | -
Choline ABC transport | H2O [cytosol] + ATP [cytosol] + Choline sulfate [extracellular] -> ADP [cytosol] + Phosphate [cytosol] + H+ [cytosol] + Choline sulfate [cytosol] | several | - | 1256213_._3_._peg_._107 | -
zinc transport via ABC system | H2O [cytosol] + ATP [cytosol] + Zn2+ [extracellular] -> ADP [cytosol] + Phosphate [cytosol] + Zn2+ [cytosol] + H+ [cytosol] | several | 3.A.1.15.-, 7.2.2.s | 1256213_._3_._peg_._1240 | -
choline transport via ABC system | H2O [cytosol] + ATP [cytosol] + Choline [extracellular] -> ADP [cytosol] + Phosphate [cytosol] + H+ [cytosol] + Choline [cytosol] | several | - | 1256213_._3_._peg_._107 | -
oligopeptide-transporting ATPase | H2O [cytosol] + ATP [cytosol] + ala-L-asp-L [extracellular] -> ADP [cytosol] + Phosphate [cytosol] + H+ [cytosol] + ala-L-asp-L [cytosol] | several | 3.6.3.23, 3.A.1.5.- | (1256213_._3_._peg_._2384 or 1256213_._3_._peg_._2460 or 1256213_._3_._peg_._993) or (1256213_._3_._peg_._2387 or 1256213_._3_._peg_._2458 or 1256213_._3_._peg_._991) or (1256213_._3_._peg_._2385 or 1256213_._3_._peg_._2459 or 1256213_._3_._peg_._994) or (1256213_._3_._peg_._1148 or 1256213_._3_._peg_._1467 or 1256213_._3_._peg_._2456 or 1256213_._3_._peg_._4 or 1256213_._3_._peg_._990) | -
melibiose transport in via symport | H+ [extracellular] + Melibiose [extracellular] <-> H+ [cytosol] + Melibiose [cytosol] | several | - | 1256213_._3_._peg_._2572 | -
ethanesulfonate transport via ABC system | H2O [cytosol] + ATP [cytosol] + ethanesulfonate [extracellular] -> ADP [cytosol] + Phosphate [cytosol] + H+ [cytosol] + ethanesulfonate [cytosol] | several | - | 1256213_._3_._peg_._1575 | -
ATP phosphohydrolase (taurine-importing) | H2O [cytosol] + ATP [cytosol] + Taurine [extracellular] -> ADP [cytosol] + Phosphate [cytosol] + H+ [cytosol] + Taurine [cytosol] | several | 3.6.3.36, 3.A.1.17.- | 1256213_._3_._peg_._1575 | -
Gly-Phe ABC transporters | H2O [cytosol] + ATP [cytosol] + Gly-Phe [extracellular] -> ADP [cytosol] + Phosphate [cytosol] + H+ [cytosol] + Gly-Phe [cytosol] | several | 3.A.1.5.- | (1256213_._3_._peg_._2384 or 1256213_._3_._peg_._2460 or 1256213_._3_._peg_._993) or (1256213_._3_._peg_._2387 or 1256213_._3_._peg_._2458 or 1256213_._3_._peg_._991) or (1256213_._3_._peg_._2385 or 1256213_._3_._peg_._2459 or 1256213_._3_._peg_._994) or (1256213_._3_._peg_._1148 or 1256213_._3_._peg_._1467 or 1256213_._3_._peg_._2456 or 1256213_._3_._peg_._4 or 1256213_._3_._peg_._990) | -
D-serine transport via proton symport | H+ [extracellular] + D-Serine [extracellular] <-> H+ [cytosol] + D-Serine [cytosol] | several | 2.A.3.1.- | 1256213_._3_._peg_._2425 | -
SERt2 | L-Serine [extracellular] + H+ [extracellular] <-> L-Serine [cytosol] + H+ [cytosol] | several | 2.A.42.-.- | 1256213_._3_._peg_._2425 | -
D-methionine transport via ABC system | H2O [cytosol] + ATP [cytosol] + D-Methionine [extracellular] -> ADP [cytosol] + Phosphate [cytosol] + H+ [cytosol] + D-Methionine [cytosol] | several | 7.4.2.j | (1256213_._3_._peg_._2403 or 1256213_._3_._peg_._2404 or 1256213_._3_._peg_._701) and 1256213_._3_._peg_._2401 | -
Butyro-betaine ABC transport | H2O [cytosol] + ATP [cytosol] + Butyro-betaine [extracellular] -> ADP [cytosol] + Phosphate [cytosol] + H+ [cytosol] + Butyro-betaine [cytosol] | several | - | (1256213_._3_._peg_._2887 or 1256213_._3_._peg_._376) and (1256213_._3_._peg_._2887 or 1256213_._3_._peg_._377) and (1256213_._3_._peg_._2888 or 1256213_._3_._peg_._378) | -
Gly-Cys ABC transporters | H2O [cytosol] + ATP [cytosol] + Gly-Cys [extracellular] -> ADP [cytosol] + Phosphate [cytosol] + H+ [cytosol] + Gly-Cys [cytosol] | several | 3.A.1.5.- | (1256213_._3_._peg_._2384 or 1256213_._3_._peg_._2460 or 1256213_._3_._peg_._993) or (1256213_._3_._peg_._2387 or 1256213_._3_._peg_._2458 or 1256213_._3_._peg_._991) or (1256213_._3_._peg_._2385 or 1256213_._3_._peg_._2459 or 1256213_._3_._peg_._994) or (1256213_._3_._peg_._1148 or 1256213_._3_._peg_._1467 or 1256213_._3_._peg_._2456 or 1256213_._3_._peg_._4 or 1256213_._3_._peg_._990) | -
Xanthine ion-coupled transport | H+ [extracellular] + XAN [extracellular] <-> H+ [cytosol] + XAN [cytosol] | several | 2.A.40.-.- | 1256213_._3_._peg_._1869 | -
oligopeptide-transporting ATPase | H2O [cytosol] + ATP [cytosol] + Gly-Gln [extracellular] -> ADP [cytosol] + Phosphate [cytosol] + H+ [cytosol] + Gly-Gln [cytosol] | several | 3.6.3.23, 3.A.1.5.- | (1256213_._3_._peg_._2384 or 1256213_._3_._peg_._2460 or 1256213_._3_._peg_._993) or (1256213_._3_._peg_._2387 or 1256213_._3_._peg_._2458 or 1256213_._3_._peg_._991) or (1256213_._3_._peg_._2385 or 1256213_._3_._peg_._2459 or 1256213_._3_._peg_._994) or (1256213_._3_._peg_._1148 or 1256213_._3_._peg_._1467 or 1256213_._3_._peg_._2456 or 1256213_._3_._peg_._4 or 1256213_._3_._peg_._990) | -
riboflavin transport in via proton symport | H+ [extracellular] + Riboflavin [extracellular] <-> H+ [cytosol] + Riboflavin [cytosol] | several | - | 1256213_._3_._peg_._1696 | -
ATP phosphohydrolase (disaccharide-importing) | H2O [cytosol] + ATP [cytosol] + Amylotriose [extracellular] -> ADP [cytosol] + Phosphate [cytosol] + H+ [cytosol] + Amylotriose [cytosol] | several | 3.6.3.18 | 1256213_._3_._peg_._215 | -
D-alanine transport via proton symport | H+ [extracellular] + D-Alanine [extracellular] <-> H+ [cytosol] + D-Alanine [cytosol] | several | 2.A.3.1.- | 1256213_._3_._peg_._2425 or 1256213_._3_._peg_._2425 | -
monosaccharide-transporting ATPase | H2O [cytosol] + ATP [cytosol] + Thyminose [extracellular] -> ADP [cytosol] + Phosphate [cytosol] + H+ [cytosol] + Thyminose [cytosol] | several | 3.6.3.17 | 1256213_._3_._peg_._1450 and 1256213_._3_._peg_._2330 and 1256213_._3_._peg_._2331 | -
Maltose-ABC transport | H2O [cytosol] + ATP [cytosol] + Maltose [extracellular] -> ADP [cytosol] + Phosphate [cytosol] + H+ [cytosol] + Maltose [cytosol] | several | 3.6.3.18, 3.6.3.19, 3.A.1.1.- | 1256213_._3_._peg_._215 | -
Isethionate transport via ABC system | H2O [cytosol] + ATP [cytosol] + Isethionate [extracellular] -> ADP [cytosol] + Phosphate [cytosol] + H+ [cytosol] + Isethionate [cytosol] | several | - | 1256213_._3_._peg_._1575 | -
butanesulfonate transport via ABC system | H2O [cytosol] + ATP [cytosol] + butanesulfonate [extracellular] -> ADP [cytosol] + Phosphate [cytosol] + H+ [cytosol] + butanesulfonate [cytosol] | several | - | 1256213_._3_._peg_._1575 | -
L-lysine reversible transport via proton symport | L-Lysine [extracellular] + H+ [extracellular] <-> L-Lysine [cytosol] + H+ [cytosol] | several | - | 1256213_._3_._peg_._2358 | -
Glycine betaine transport via ABC system | H2O [cytosol] + ATP [cytosol] + BET [extracellular] -> ADP [cytosol] + Phosphate [cytosol] + H+ [cytosol] + BET [cytosol] | several | 3.A.1.12.- | ((1256213_._3_._peg_._2887 or 1256213_._3_._peg_._376) and (1256213_._3_._peg_._2887 or 1256213_._3_._peg_._377) and (1256213_._3_._peg_._2888 or 1256213_._3_._peg_._378)) or (1256213_._3_._peg_._2888 or 1256213_._3_._peg_._378) | -
Gly-Try ABC transporters | H2O [cytosol] + ATP [cytosol] + Gly-Tyr [extracellular] -> ADP [cytosol] + Phosphate [cytosol] + H+ [cytosol] + Gly-Tyr [cytosol] | several | 3.A.1.5.- | (1256213_._3_._peg_._2384 or 1256213_._3_._peg_._2460 or 1256213_._3_._peg_._993) or (1256213_._3_._peg_._2387 or 1256213_._3_._peg_._2458 or 1256213_._3_._peg_._991) or (1256213_._3_._peg_._2385 or 1256213_._3_._peg_._2459 or 1256213_._3_._peg_._994) or (1256213_._3_._peg_._1148 or 1256213_._3_._peg_._1467 or 1256213_._3_._peg_._2456 or 1256213_._3_._peg_._4 or 1256213_._3_._peg_._990) | -
ATP phosphohydrolase (ferric-ion-transporting) | H2O [cytosol] + ATP [cytosol] + fe3 [extracellular] -> ADP [cytosol] + Phosphate [cytosol] + H+ [cytosol] + fe3 [cytosol] | several | 3.6.3.30, 7.2.2.e | - | -
Proton sodium antiport | H+ [cytosol] + Na+ [extracellular] <-> H+ [extracellular] + Na+ [cytosol] | several | - | (1256213_._3_._peg_._2902 or 1256213_._3_._peg_._798) or 1256213_._3_._peg_._1758 or 1256213_._3_._peg_._1758 | -
manganese transport in via proton symport | Mn2+ [extracellular] + H+ [extracellular] -> Mn2+ [cytosol] + H+ [cytosol] | several | 2.A.55.-.- | 1256213_._3_._peg_._135 or 1256213_._3_._peg_._1428 or 1256213_._3_._peg_._2700 or 1256213_._3_._peg_._2701 | -
cobalt transport in/out via permease (no H+) | Co2+ [cytosol] <-> Co2+ [extracellular] | several | - | 1256213_._3_._peg_._137 or 1256213_._3_._peg_._296 or 1256213_._3_._peg_._815 | -
arsenobetaine transport in via ABC system | H2O [cytosol] + ATP [cytosol] + ARSENOBETAINE [extracellular] -> ADP [cytosol] + Phosphate [cytosol] + H+ [cytosol] + ARSENOBETAINE [cytosol] | several | - | (1256213_._3_._peg_._2887 or 1256213_._3_._peg_._376) and (1256213_._3_._peg_._2887 or 1256213_._3_._peg_._377) and (1256213_._3_._peg_._2888 or 1256213_._3_._peg_._378) | -
L-methionine S-oxide transport via ABC system | H2O [cytosol] + ATP [cytosol] + L-Methionine S-oxide [extracellular] -> ADP [cytosol] + Phosphate [cytosol] + H+ [cytosol] + L-Methionine S-oxide [cytosol] | several | - | (1256213_._3_._peg_._2403 or 1256213_._3_._peg_._2404 or 1256213_._3_._peg_._701) and 1256213_._3_._peg_._2401 | -
Mercury (Hg+2) ABC transporter | H2O [cytosol] + ATP [cytosol] + Hg2+ [cytosol] -> ADP [cytosol] + Phosphate [cytosol] + H+ [cytosol] + Hg2+ [extracellular] | several | - | 1256213_._3_._peg_._103 or 1256213_._3_._peg_._2881 or 1256213_._3_._peg_._557 or 1256213_._3_._peg_._58 | -
oligopeptide-transporting ATPase | H2O [cytosol] + ATP [cytosol] + Ala-Leu [extracellular] -> ADP [cytosol] + Phosphate [cytosol] + H+ [cytosol] + Ala-Leu [cytosol] | several | 3.6.3.23, 3.A.1.5.- | (1256213_._3_._peg_._2384 or 1256213_._3_._peg_._2460 or 1256213_._3_._peg_._993) or (1256213_._3_._peg_._2387 or 1256213_._3_._peg_._2458 or 1256213_._3_._peg_._991) or (1256213_._3_._peg_._2385 or 1256213_._3_._peg_._2459 or 1256213_._3_._peg_._994) or (1256213_._3_._peg_._1148 or 1256213_._3_._peg_._1467 or 1256213_._3_._peg_._2456 or 1256213_._3_._peg_._4 or 1256213_._3_._peg_._990) | -
cysteate transport via ABC system | H2O [cytosol] + ATP [cytosol] + L-Cysteate [extracellular] -> ADP [cytosol] + Phosphate [cytosol] + H+ [cytosol] + L-Cysteate [cytosol] | several | - | 1256213_._3_._peg_._1575 | -
oligopeptide-transporting ATPase | H2O [cytosol] + ATP [cytosol] + gly-asp-L [extracellular] -> ADP [cytosol] + Phosphate [cytosol] + H+ [cytosol] + gly-asp-L [cytosol] | several | 3.6.3.23 | (1256213_._3_._peg_._2384 or 1256213_._3_._peg_._2460 or 1256213_._3_._peg_._993) or (1256213_._3_._peg_._2387 or 1256213_._3_._peg_._2458 or 1256213_._3_._peg_._991) or (1256213_._3_._peg_._2385 or 1256213_._3_._peg_._2459 or 1256213_._3_._peg_._994) or (1256213_._3_._peg_._1148 or 1256213_._3_._peg_._1467 or 1256213_._3_._peg_._2456 or 1256213_._3_._peg_._4 or 1256213_._3_._peg_._990) | -
MOPS transport via ABC system | H2O [cytosol] + ATP [cytosol] + MOPS [extracellular] -> ADP [cytosol] + Phosphate [cytosol] + H+ [cytosol] + MOPS [cytosol] | several | - | 1256213_._3_._peg_._1575 | -
cytochrome oxidase bd (menaquinol-8: 2 protons) | 0.5 O2 [cytosol] + 2 H+ [cytosol] + Menaquinol 8 [cytosol] -> H2O [cytosol] + 2 H+ [extracellular] + Menaquinone 8 [cytosol] | several | - | (1256213_._3_._peg_._156 or 1256213_._3_._peg_._157 or 1256213_._3_._peg_._430) or (1256213_._3_._peg_._156 or 1256213_._3_._peg_._157 or 1256213_._3_._peg_._429) | -
Crotono-betaine ABC transport | H2O [cytosol] + ATP [cytosol] + crotonobetaine [extracellular] -> ADP [cytosol] + Phosphate [cytosol] + H+ [cytosol] + crotonobetaine [cytosol] | several | - | (1256213_._3_._peg_._2887 or 1256213_._3_._peg_._376) and (1256213_._3_._peg_._2887 or 1256213_._3_._peg_._377) and (1256213_._3_._peg_._2888 or 1256213_._3_._peg_._378) | -
sulfoacetate transport via ABC system | H2O [cytosol] + ATP [cytosol] + Sulfoacetate [extracellular] -> ADP [cytosol] + Phosphate [cytosol] + H+ [cytosol] + Sulfoacetate [cytosol] | several | - | 1256213_._3_._peg_._1575 | -
Dipeptide transport via ABC system (gly-pro-L) | H2O [cytosol] + ATP [cytosol] + gly-pro-L [extracellular] -> ADP [cytosol] + Phosphate [cytosol] + H+ [cytosol] + gly-pro-L [cytosol] | several | 3.A.1.5.- | (1256213_._3_._peg_._2384 or 1256213_._3_._peg_._2460 or 1256213_._3_._peg_._993) or (1256213_._3_._peg_._2387 or 1256213_._3_._peg_._2458 or 1256213_._3_._peg_._991) or (1256213_._3_._peg_._2385 or 1256213_._3_._peg_._2459 or 1256213_._3_._peg_._994) or (1256213_._3_._peg_._1148 or 1256213_._3_._peg_._1467 or 1256213_._3_._peg_._2456 or 1256213_._3_._peg_._4 or 1256213_._3_._peg_._990) | -
maltohexaose transport via ABC system | H2O [cytosol] + ATP [cytosol] + Maltohexaose [extracellular] -> ADP [cytosol] + Phosphate [cytosol] + H+ [cytosol] + Maltohexaose [cytosol] | several | - | 1256213_._3_._peg_._215 | -
Gly-Leu ABC transporters | H2O [cytosol] + ATP [cytosol] + Gly-Leu [extracellular] -> ADP [cytosol] + Phosphate [cytosol] + H+ [cytosol] + Gly-Leu [cytosol] | several | 3.A.1.5.- | (1256213_._3_._peg_._2384 or 1256213_._3_._peg_._2460 or 1256213_._3_._peg_._993) or (1256213_._3_._peg_._2387 or 1256213_._3_._peg_._2458 or 1256213_._3_._peg_._991) or (1256213_._3_._peg_._2385 or 1256213_._3_._peg_._2459 or 1256213_._3_._peg_._994) or (1256213_._3_._peg_._1148 or 1256213_._3_._peg_._1467 or 1256213_._3_._peg_._2456 or 1256213_._3_._peg_._4 or 1256213_._3_._peg_._990) | -
ABC-type manganese permease complex | H2O [cytosol] + ATP [cytosol] + Mn2+ [extracellular] -> ADP [cytosol] + Phosphate [cytosol] + Mn2+ [cytosol] + H+ [cytosol] | several | 3.6.3.35, 3.A.1.15.-, 7.2.2.c | 1256213_._3_._peg_._1436 and 1256213_._3_._peg_._1437 and 1256213_._3_._peg_._1438 | -
O2 transport via diffusion | O2 [extracellular] <-> O2 [cytosol] | several | - | - | -
Dipeptide transport via ABC system (gly-glu) | H2O [cytosol] + ATP [cytosol] + gly-glu-L [extracellular] -> ADP [cytosol] + Phosphate [cytosol] + H+ [cytosol] + gly-glu-L [cytosol] | several | - | (1256213_._3_._peg_._2384 or 1256213_._3_._peg_._2460 or 1256213_._3_._peg_._993) or (1256213_._3_._peg_._2387 or 1256213_._3_._peg_._2458 or 1256213_._3_._peg_._991) or (1256213_._3_._peg_._2385 or 1256213_._3_._peg_._2459 or 1256213_._3_._peg_._994) or (1256213_._3_._peg_._1148 or 1256213_._3_._peg_._1467 or 1256213_._3_._peg_._2456 or 1256213_._3_._peg_._4 or 1256213_._3_._peg_._990) | -
methanesulfonate transport via ABC system | H2O [cytosol] + ATP [cytosol] + methanesulfonate [extracellular] -> ADP [cytosol] + Phosphate [cytosol] + H+ [cytosol] + methanesulfonate [cytosol] | several | - | 1256213_._3_._peg_._1575 | -
oligopeptide-transporting ATPase | H2O [cytosol] + ATP [cytosol] + Ala-Gln [extracellular] -> ADP [cytosol] + Phosphate [cytosol] + H+ [cytosol] + Ala-Gln [cytosol] | several | 3.6.3.23, 3.A.1.5.- | (1256213_._3_._peg_._2384 or 1256213_._3_._peg_._2460 or 1256213_._3_._peg_._993) or (1256213_._3_._peg_._2387 or 1256213_._3_._peg_._2458 or 1256213_._3_._peg_._991) or (1256213_._3_._peg_._2385 or 1256213_._3_._peg_._2459 or 1256213_._3_._peg_._994) or (1256213_._3_._peg_._1148 or 1256213_._3_._peg_._1467 or 1256213_._3_._peg_._2456 or 1256213_._3_._peg_._4 or 1256213_._3_._peg_._990) | -
Uracil permease | H+ [extracellular] + Uracil [extracellular] <-> H+ [cytosol] + Uracil [cytosol] | several | 2.A.40.-.- | 1256213_._3_._peg_._2268 | -
ATP phosphohydrolase (polar-amino-acid-importing) | H2O [cytosol] + ATP [cytosol] + L-Glutamine [extracellular] -> ADP [cytosol] + Phosphate [cytosol] + L-Glutamine [cytosol] + H+ [cytosol] | several | 3.6.3.21, 7.4.2.1 | 1256213_._3_._peg_._1200 or 1256213_._3_._peg_._1942 | -
Dipeptide transport via ABC system (met-ala) | H2O [cytosol] + ATP [cytosol] + met-L-ala-L [extracellular] -> ADP [cytosol] + Phosphate [cytosol] + H+ [cytosol] + met-L-ala-L [cytosol] | several | 3.A.1.5.- | (1256213_._3_._peg_._2384 or 1256213_._3_._peg_._2460 or 1256213_._3_._peg_._993) or (1256213_._3_._peg_._2387 or 1256213_._3_._peg_._2458 or 1256213_._3_._peg_._991) or (1256213_._3_._peg_._2385 or 1256213_._3_._peg_._2459 or 1256213_._3_._peg_._994) or (1256213_._3_._peg_._1148 or 1256213_._3_._peg_._1467 or 1256213_._3_._peg_._2456 or 1256213_._3_._peg_._4 or 1256213_._3_._peg_._990) | -
Dipeptide transport via ABC system (gly-asn) | H2O [cytosol] + ATP [cytosol] + gly-asn-L [extracellular] -> ADP [cytosol] + Phosphate [cytosol] + H+ [cytosol] + gly-asn-L [cytosol] | several | 3.A.1.5.- | (1256213_._3_._peg_._2384 or 1256213_._3_._peg_._2460 or 1256213_._3_._peg_._993) or (1256213_._3_._peg_._2387 or 1256213_._3_._peg_._2458 or 1256213_._3_._peg_._991) or (1256213_._3_._peg_._2385 or 1256213_._3_._peg_._2459 or 1256213_._3_._peg_._994) or (1256213_._3_._peg_._1148 or 1256213_._3_._peg_._1467 or 1256213_._3_._peg_._2456 or 1256213_._3_._peg_._4 or 1256213_._3_._peg_._990) | -
Potassium uptake | K+ [extracellular] <-> K+ [cytosol] | several | 1.A.1.-.- | 1256213_._3_._peg_._748 | -
oligopeptide-transporting ATPase | H2O [cytosol] + ATP [cytosol] + Ala-His [extracellular] -> ADP [cytosol] + Phosphate [cytosol] + H+ [cytosol] + Ala-His [cytosol] | several | 3.6.3.23, 3.A.1.5.- | (1256213_._3_._peg_._2384 or 1256213_._3_._peg_._2460 or 1256213_._3_._peg_._993) or (1256213_._3_._peg_._2387 or 1256213_._3_._peg_._2458 or 1256213_._3_._peg_._991) or (1256213_._3_._peg_._2385 or 1256213_._3_._peg_._2459 or 1256213_._3_._peg_._994) or (1256213_._3_._peg_._1148 or 1256213_._3_._peg_._1467 or 1256213_._3_._peg_._2456 or 1256213_._3_._peg_._4 or 1256213_._3_._peg_._990) | -
thiamine transport via ABC system | H2O [cytosol] + ATP [cytosol] + Thiamin [extracellular] -> ADP [cytosol] + Phosphate [cytosol] + H+ [cytosol] + Thiamin [cytosol] | several | 7.6.2.p | 1256213_._3_._peg_._1462 and 1256213_._3_._peg_._1463 | -
Myo-inositol transporter 1 | H+ [extracellular] + L-Inositol [extracellular] <-> H+ [cytosol] + L-Inositol [cytosol] | several | - | 1256213_._3_._peg_._1264 or 1256213_._3_._peg_._571 | -
CO2 transporter via diffusion | CO2 [extracellular] <-> CO2 [cytosol] | several | - | - | -
chlorideion transport out via diffusion | Cl- [extracellular] -> Cl- [cytosol] | several | - | - | -
folate transport via proton simport | H+ [extracellular] + Folate [extracellular] -> H+ [cytosol] + Folate [cytosol] | several | - | - | -
spermidine transport via ABC system | H2O [cytosol] + ATP [cytosol] + Spermidine [extracellular] -> ADP [cytosol] + Phosphate [cytosol] + H+ [cytosol] + Spermidine [cytosol] | several | 3.6.3.31 | - | -
Branched chain amino acid:H+ symporter (Isoleucine) | H+ [extracellular] + L-Isoleucine [extracellular] -> H+ [cytosol] + L-Isoleucine [cytosol] | several | - | - | -
Heme transport via ABC system | H2O [cytosol] + ATP [cytosol] + Heme [extracellular] -> ADP [cytosol] + Phosphate [cytosol] + Heme [cytosol] + H+ [cytosol] | several | - | - | -
ARGt2 | L-Arginine [extracellular] + H+ [extracellular] -> L-Arginine [cytosol] + H+ [cytosol] | several | - | - | -
Octadecanoate transport via proton symport | H+ [extracellular] + ocdca [extracellular] -> H+ [cytosol] + ocdca [cytosol] | several | - | - | -
Pantothenate sodium symporter | PAN [extracellular] + Na+ [extracellular] -> PAN [cytosol] + Na+ [cytosol] | several | - | - | -
NMN permease | Nicotinamide ribonucleotide [extracellular] -> Nicotinamide ribonucleotide [cytosol] | several | - | - | -
calcium transport in/out via proton antiporter | Ca2+ [extracellular] + H+ [cytosol] -> Ca2+ [cytosol] + H+ [extracellular] | several | 2.A.19.-.- | - | -
sulfate transport in via proton symport | Sulfate [extracellular] + H+ [extracellular] -> Sulfate [cytosol] + H+ [cytosol] | several | 2.A.53.-.- | - | -
Menaquinone transport | Menaquinone 7 [extracellular] -> Menaquinone 7 [cytosol] | several | - | - | -
L-valine transport in via proton symport | H+ [extracellular] + L-Valine [extracellular] -> H+ [cytosol] + L-Valine [cytosol] | several | - | - | -
NADH dehydrogenase (demethylmenaquinone-8 & 2.8 protons) | NAD [cytosol] + 2.8 H+ [extracellular] + 2-Demethylmenaquinol 8 [cytosol] -> NADH [cytosol] + 3.8 H+ [cytosol] + 2-Demethylmenaquinone 8 [cytosol] | several | 1.6.5.3 | - | -
L-tryptophan transport in via proton symport | L-Tryptophan [extracellular] + H+ [extracellular] -> L-Tryptophan [cytosol] + H+ [cytosol] | several | 2.A.3.1.- | - | -
Copper transport via ABC system | H2O [cytosol] + ATP [cytosol] + Cu2+ [extracellular] -> ADP [cytosol] + Phosphate [cytosol] + Cu2+ [cytosol] + H+ [cytosol] | several | - | 1256213_._3_._peg_._103 or 1256213_._3_._peg_._2881 or 1256213_._3_._peg_._557 or 1256213_._3_._peg_._58 | -
Copper-transporting ATPase | H2O [cytosol] + ATP [cytosol] + Cu2+ [cytosol] -> ADP [cytosol] + Phosphate [cytosol] + Cu2+ [extracellular] + H+ [cytosol] | several | 3.6.3.-, 3.6.3.4, 3.A.3.-.- | 1256213_._3_._peg_._103 or 1256213_._3_._peg_._2881 or 1256213_._3_._peg_._557 or 1256213_._3_._peg_._58 | -
Mg2+-importing ATPase | H2O [cytosol] + ATP [cytosol] + Mg [extracellular] -> ADP [cytosol] + Phosphate [cytosol] + H+ [cytosol] + Mg [cytosol] | several | 3.6.3.2, 7.2.2.m | - | -
magnesium transport in/out via permease (no H+) | Mg [cytosol] <-> Mg [extracellular] | several | 1.A.35.-.- | 1256213_._3_._peg_._137 or 1256213_._3_._peg_._296 or 1256213_._3_._peg_._815 | -
monosaccharide-transporting ATPase | H2O [cytosol] + ATP [cytosol] + D-Ribose [extracellular] -> ADP [cytosol] + Phosphate [cytosol] + H+ [cytosol] + D-Ribose [cytosol] | several | 3.6.3.17 | 1256213_._3_._peg_._1450 and 1256213_._3_._peg_._2330 and 1256213_._3_._peg_._2331 | -
D-ribose transport out via ABC system | H2O [cytosol] + ATP [cytosol] + D-Ribose [cytosol] -> ADP [cytosol] + Phosphate [cytosol] + H+ [cytosol] + D-Ribose [extracellular] | several | 3.A.1.2.- | 1256213_._3_._peg_._1450 and 1256213_._3_._peg_._2330 and 1256213_._3_._peg_._2331 | -